KBase model GCF_000807275.1: Lysine biosynthesis
Organism: Frischella perrara
9 reactions and 6 genes.
The model file names no subsystems; reactions are grouped by the subsystem or pathway that their identifiers have in BiGG, VMH, KEGG or MetaCyc, so a group may be only a fragment of its pathway.

1. rxn03012, EC 3.5.99.-
   L-2-Amino-6-oxopimelate -> H2O + H+ + tetrahydrodipicolinate  (cytosol)
   KEGG R04336

2. Succinyl-CoA:2,3,4,5-tetrahydropyridine-2,6-dicarboxylate N-succinyltransferase, EC 2.3.1.117
   H2O + Succinyl-CoA + tetrahydrodipicolinate <-> CoA + N-Succinyl-L-2-amino-6-oxopimelate  (cytosol)
   Genes: FPB0191_RS08165
   KEGG R04365

3. N-Succinyl-L-2,6-diaminoheptanedioate:2-oxoglutarate amino-transferase, EC 2.6.1.17
   2-Oxoglutarate + N-Succinyl-L-2,6-diaminopimelate <-> L-Glutamate + N-Succinyl-L-2-amino-6-oxopimelate  (cytosol)
   Genes: FPB0191_RS11515
   KEGG R04475

4. N-Succinyl-LL-2,6-diaminoheptanedioate amidohydrolase, EC 3.5.1.18
   H2O + N-Succinyl-L-2,6-diaminopimelate <-> Succinate + LL-2,6-Diaminopimelate  (cytosol)
   Genes: FPB0191_RS03715
   KEGG R02734

5. LL-2,6-Diaminoheptanedioate 2-epimerase, EC 5.1.1.7
   LL-2,6-Diaminopimelate <-> meso-2,6-Diaminopimelate  (cytosol)
   Genes: FPB0191_RS06485
   KEGG R02735

6. UDP-N-acetylmuramoyl-L-alanyl-D-glutamate:(L)-meso-2,6-diaminoheptanedioate gamma-ligase (ADP-forming), EC 6.3.2.13
   ATP + meso-2,6-Diaminopimelate + UDP-N-acetylmuramoyl-L-alanyl-D-glutamate -> ADP + Phosphate + H+ + UDP-N-acetylmuramoyl-L-alanyl-D-gamma-glutamyl-meso-2-6-diaminopimelate  (cytosol)
   Genes: FPB0191_RS08495
   KEGG R02788

7. UDP-N-acetylmuramoyl-L-alanyl-D-glutamyl-meso-2,6-diaminoheptanedioate:D-alanyl-D-alanine ligase(ADP-forming), EC 6.3.2.10, 6.3.2.15
   ATP + Ala-Ala + UDP-N-acetylmuramoyl-L-alanyl-D-gamma-glutamyl-meso-2-6-diaminopimelate -> ADP + Phosphate + H+ + UDP-N-acetylmuramoyl-L-alanyl-D-glutamyl-6-carboxy-L-lysyl-D-alanyl- D-alanine  (cytosol)
   KEGG R04617

8. meso-2,6-diaminoheptanedioate carboxy-lyase (L-lysine-forming), EC 4.1.1.20
   H+ + meso-2,6-Diaminopimelate -> CO2 + L-Lysine  (cytosol)
   Genes: FPB0191_RS06490
   KEGG R00451

9. 2,3,4,5-Tetrahydrodipicolinate:NADP+ oxidoreductase, EC 1.3.1.26
   NADPH + H+ + Dihydrodipicolinate -> NADP + tetrahydrodipicolinate  (cytosol)
   KEGG R04199

Genes: FPB0191_RS06485, FPB0191_RS08495, FPB0191_RS06490, FPB0191_RS11515, FPB0191_RS08165, FPB0191_RS03715